A KEGG organism pathway
Organism: Actinoplanes sp. L3-i22 (Prokaryotes > Bacteria > Actinomycetota > Actinoplanes)
Projected from a reference pathway through KEGG orthologs, so not all of it need apply to this organism.
Only part of this genome's gene assignments is listed here.

## Reactions
  Phosphoenolpyruvate <=> 3-Phosphonopyruvate (R00661, EC 5.4.2.9). Catalysed by phosphoenolpyruvate phosphomutase: L3i22_084340.
  Demethylphosphinothricin => N-Acetyldemethylphosphinothricin. Demethylphosphinothricin + Acetyl-CoA <=> N-Acetyldemethylphosphinothricin + CoA (R08871, EC 2.3.1.183). Catalysed by phosphinothricin acetyltransferase: bar (L3i22_057200).
  L-Phosphinothricin => N-Acetylphosphinothricin. Acetyl-CoA + L-Phosphinothricin <=> CoA + N-Acetylphosphinothricin (R08938, EC 2.3.1.183). Catalysed by phosphinothricin acetyltransferase: bar.

The pathway described above: Phosphonate and phosphinate metabolism - Actinoplanes sp. L3-i22
KEGG pathway actl00440
Class: Metabolism > Metabolism of other amino acids
